beta-Lactam resistance - Lactiplantibacillus plantarum WCFS1
KEGG pathway lpl01501
Organism: Lactiplantibacillus plantarum WCFS1 (Prokaryotes > Bacteria > Bacilli > Lactiplantibacillus)
Projected from a reference pathway through KEGG orthologs, so not all of it need apply to this organism.
Class: Human Diseases > Drug resistance: antimicrobial

Interactions and regulation (reference wiring, genes placed by orthology):
Key: -> activation, -| inhibition, => induced expression, =| repressed expression, --- binding, -+- dissociation, ..> indirect effect, -/- lost interaction, ... state change.
bla1/bla2 -| beta-Lactam antibiotics
beta-Lactam antibiotics -| pbp1A; pbp2A; lp_2497 [abcA]/lp_2966 [abcA]
beta-Lactam antibiotics -> oppA group (oppA, oppB, oppC, oppD, oppF, lp_0200 [oppA], lp_0092 [oppA], lp_0018 [oppA], lp_0201 [oppA], lp_0783 [oppA], lp_3686 [oppA]) (indirect effect)

Genes:
oppA (lp_1261): oligopeptide ABC transporter, substrate binding protein [K15580]
lp_0200: ABC transporter, substrate binding protein [K15580]
lp_0092: oligopeptide ABC transporter,lipoprotein-binding protein [K15580]
lp_0018: oligopeptide ABC transporter,oligopeptide-binding protein [K15580]
lp_0201: ABC transporter, substrate binding protein [K15580]
lp_0783: oligopeptide ABC transporter, substrate binding protein [K15580]
lp_3686: ABC transporter, substrate binding protein [K15580]
oppB (lp_1262): oligopeptide ABC transporter, permease protein [K15581]
oppC (lp_1263): oligopeptide ABC transporter, permease protein [K15582]
oppD (lp_1264): oligopeptide ABC transporter, ATP-binding protein [K15583]
oppF (lp_1265): oligopeptide ABC transporter, ATP-binding protein [K10823]
bla1 (lp_0469): beta-lactamase [K17836; EC 3.5.2.6]
bla2 (lp_2341): beta-lactamase, class A [K17836; EC 3.5.2.6]
lp_2497: efflux ABC transporter, ATP-binding and permease protein [K18104; EC 7.6.2.2]
lp_2966: multidrug ABC transporter, ATP-binding and permease protein [K18104; EC 7.6.2.2]
pbp1A (lp_1751): transpeptidase-transglycosylase (penicillin binding protein 1A) [K05366; EC 2.4.99.28, 3.4.16.4]
pbp2A (lp_1413): transpeptidase-transglycosylase (penicillin binding protein 2A) [K12555; EC 2.4.99.28, 3.4.16.4]
